One subsystem of 682147.3 (emmamglass/Gardnerella_Pangenome), a genome-scale metabolic model of Gardnerella vaginalis AMD: 10 reactions and 11 genes.
The model file names no subsystems; reactions are grouped by the subsystem or pathway that their identifiers have in BiGG, VMH, KEGG or MetaCyc, so a group may be only a fragment of its pathway.
Identifiers like pth:PTH_0951 are KEGG genes, often of other species, which seem to stand in for this genome's matching genes.

1. S-Adenosyl-L-Methionine:Cobalt-Precorrin-5B (C1)-Methyltransferase, EC 2.1.1.195
   S-Adenosyl-L-methionine + Cobalt-precorrin 5B <-> S-Adenosyl-homocysteine + Cobalt-precorrin 6 + H+  (cytosol)
   Genes: pth:PTH_0951 or fpra:CG447_11805

2. Anaerobic Cobalt Chelatase, EC 4.99.1.3
   Co2+ + Sirohydrochlorin <-> Cobalt-precorrin 2 + 2 H+  (cytosol)
   Genes: kal:KALB_1452

3. rxn11665
   Mg-Protoporphyrin IX 13-monomethyl ester + H2O + A <-> 13(1)-Hydroxy-Mg-protoporphyrin IX 13-monomethyl ester + AH2  (cytosol)
   Genes: cyj:Cyan7822_3999

4. rxn11666
   13(1)-Hydroxy-Mg-protoporphyrin IX 13-monomethyl ester + A <-> 13(1)-Oxo-Mg-protoporphyrin IX 13-monomethyl ester + AH2  (cytosol)
   Genes: cyj:Cyan7822_3999

5. rxn11667
   13(1)-Oxo-Mg-protoporphyrin IX 13-monomethyl ester + A <-> Divinylprotochlorophyllide + AH2  (cytosol)
   Genes: cyj:Cyan7822_3999

6. Magnesium-protoporphyrin IX chelatase, EC 6.6.1.1
   Mg + Protoporphyrin + H2O + ATP <-> Mg-protoporphyrin IX + ADP + Phosphate + 3 H+  (cytosol)
   Genes: phz:CHX26_14440 or mka:MK0192

7. Coproporphyrinogen-Iii:S-Adenosyl-L-Methionine Oxidoreductase(Decarboxylating), EC 1.3.98.3, 1.3.99.22
   CoproporphyrinogenIII + 2 S-Adenosyl-L-methionine <-> ProtoporphyrinogenIX + 2 5'-Deoxyadenosine + 2 CO2 + 2 L-Methionine  (cytosol)
   Genes: dfo:Dform_00671

8. (S)-4-Amino-5-oxopentanoate 4,5-aminomutase, EC 5.4.3.8
   L-Glutamate1-semialdehyde <-> 5-Aminolevulinate  (cytosol)
   Genes: ckp:ckrop_1905

9. adenosylcobyric acid synthase (glutamine-hydrolysing), EC 6.3.5.10
   Adenosyl cobyrinate diamide + 4 H2O + 4 ATP + 4 L-Glutamine <-> Adenosylcobyric acid + 4 ADP + 4 Phosphate + 4 L-Glutamate + 4 H+  (cytosol)
   Genes: dho:Dia5BBH33_09520

10. Glutamate--Trna Ligase, EC 6.1.1.17, 6.1.1.24
   L-Glutamate + tRNA-Glu + ATP <-> L-Glutamyl-tRNA-Glu + PPi + AMP + H+  (cytosol)
   Genes: gva:HMPREF0424_0201 or btp:D805_1629

Subsystem: Porphyrin and chlorophyll metabolism